Organism: Saccharomyces cerevisiae S288C
Source: YMDB

Proteins
Probable 1-acyl-sn-glycerol-3-phosphate acyltransferase (SLC1, YDL052C, P33333); Glycerol-3-phosphate O-acyltransferase 1 (GPT1, YBL011W, P32784); Glycerol-3-phosphate O-acyltransferase 2 (GPT2, YKR067W, P36148); Lysophospholipid acyltransferase (ALE1, YOR175C, Q08548); CDP-diacylglycerol--glycerol-3-phosphate 3-phosphatidyltransferase (PGS1, YCL004W, P25578); Phosphatidate cytidylyltransferase (CDS1, YBR029C, P38221); Cardiolipin synthase (CRD1, YDL142C, Q07560); Lipase 5 (TGL5, YOR081C, Q12043); Lipase 4 (TGL4, YKR089C, P36165); Phosphatidylglycerophosphatase GEP4, mitochondrial (GEP4, YHR100C, P38812); Taz1p (N1NWI7); Cld1p (N1P9W4); Mitochondrial distribution and morphology protein 35 (MDM35, YKL053C-A, O60200); Mitochondrial distribution and morphology protein 10 (MDM10, YAL010C, P18409); Maintenance of mitochondrial morphology protein 1 (MMM1, YLL006W, P41800); Mitochondrial distribution and morphology protein 34 (MDM34, YGL219C, P53083); Phosphatidate cytidylyltransferase, mitochondrial (TAM41, YGR046W, P53230); Protein UPS1, mitochondrial (UPS1, YLR193C, Q05776); Lysophosphatidic acid:oleoyl-CoA acyltransferase 1 (LOA1, YPR139C, Q06508); Mitochondrial distribution and morphology protein 12 (MDM12, YOL009C, Q92328)

Metabolites
Coenzyme A; Glycerol 3-phosphate; Pyrophosphate; LPA(16:0/0:0); Cytidine triphosphate; Palmityl-CoA; Dihydroxyacetone phosphate; Cytidine monophosphate; NADPH; NADP; hexadec-2-enoyl-CoA; palmitoyl-CoA; hydron; water; phosphate; PA(16:0/16:1(9Z)); CL(14:1(11Z)/15:1(11Z)/18:1(11Z)/25:0); 1-MLCL(0:0/16:0/16:0/16:0); 2-MLCL(16:0/16:0/16:0/0:0); CDP-DG(14:1(11Z)/15:1(11Z)); CDP-DG(18:1(11Z)/25:0); PA(14:1(11Z)/15:1(11Z)); PGP(16:0/16:0); PG(16:0/16:0); Glycerone phosphate

Reactions of these enzymes among the pathway's metabolites
1. PA(14:1(11Z)/15:1(11Z)) + Hydrogen Ion + Cytidine triphosphate => Pyrophosphate + CDP-DG(14:1(11Z)/15:1(11Z)); enzyme: Phosphatidate cytidylyltransferase (CDS1), Phosphatidate cytidylyltransferase, mitochondrial (TAM41)
2. CDP-DG(14:1(11Z)/15:1(11Z)) + Glycerol 3-phosphate => PGP(16:0/16:0) + Hydrogen Ion + Cytidine monophosphate; enzyme: CDP-diacylglycerol--glycerol-3-phosphate 3-phosphatidyltransferase (PGS1)
3. PGP(16:0/16:0) + water => phosphate + PG(16:0/16:0); enzyme: Phosphatidylglycerophosphatase GEP4, mitochondrial (GEP4)
4. PG(16:0/16:0) + CDP-DG(18:1(11Z)/25:0) => Cytidine monophosphate + Hydrogen Ion + CL(14:1(11Z)/15:1(11Z)/18:1(11Z)/25:0); enzyme: Cardiolipin synthase (CRD1)
5. CL(14:1(11Z)/15:1(11Z)/18:1(11Z)/25:0) => 1-MLCL(0:0/16:0/16:0/16:0); enzyme: Cld1p (N1P9W4)
6. 2-MLCL(16:0/16:0/16:0/0:0) => CL(14:1(11Z)/15:1(11Z)/18:1(11Z)/25:0); enzyme: Taz1p (N1NWI7)

Pathway: Cardiolipin Biosynthesis CL(14:1(11Z)/15:1(11Z)/18:1(11Z)/25:0) (PW009866)